AGORA2 Escherichia coli KTE79: Plant polysaccharide degradation
Organism: Escherichia coli KTE79
6 reactions and 5 genes.

- Apigenin 7-O-beta-D-glucoside + UDP-apiose <-> Apigenin 7-O-[beta-D-apiosyl-(1->2)-beta-D-glucoside] + proton + UDP in the cytosol. UDP-apiose:apigenin 7-O-beta-D-glucoside 2-O-beta-D-apiofuranosyltransferase, encoded by A1UU_RS10565.
- L-arabinose + ATP <-> ADP + beta-L-Arabinose 1-phosphate in the cytosol. ATP:L-arabinose 1-phosphotransferase, encoded by A1UU_RS15230 or WP_001590968.1.
- Water + Melibiose -> D-Galactose + D-glucose in the cytosol. a-galactosidase (melibiose) (EC 3.2.1.22), encoded by A1UU_RS14160.
- Water + Stachyose <-> D-Galactose + Raffinose in the cytosol. a-galactosidase (stachyose) (EC 3.2.1.22), encoded by A1UU_RS14160.
- Water + Raffinose -> D-Galactose + Sucrose in the cytosol. Raffinose galactohydrolase (EC 3.2.1.22), encoded by A1UU_RS14160.
- Benzaldehyde cyanohydrin + Vicianose <-> Water + (R)-Vicianin in the cytosol. Vicianin hydrolase, encoded by A1UU_RS16305.